One subsystem of Fischerella-sp-NIES-3754 (paromita98/RECONSTRUCTION-OF-GENOME-SCALE-METABOLIC-MODEL), a genome-scale metabolic model of an organism or community that the file does not name: 3 reactions and 1 gene.

- 2 Acetyl-CoA <=> CoA + Acetoacetyl-CoA in the cytosol. Acetyl-CoA:acetyl-CoA C-acetyltransferase (EC 2.3.1.16, 2.3.1.9), encoded by NZ_AP017305_1_1967934_1966762.
- Acetyl-CoA + Butyryl-CoA <=> CoA + 3-Oxohexanoyl-CoA in the cytosol. butanoyl-CoA:acetyl-CoA C-butanoyltransferase (EC 2.3.1.9, 2.3.1.16), no gene assigned.
- H+ + CO2 + Acetyl-CoA + 2 Reducedferredoxin <=> Pyruvate + CoA + 2 Oxidizedferredoxin in the cytosol. pyruvate ferredoxin oxidoreductase (EC 1.2.7.1), no gene assigned.

Subsystem: pyruvate fermentation to acetone